One subsystem of 286138.0 (lanl/friendlyNets), a genome-scale metabolic model of uncultured Dorea sp.: 6 reactions and 7 genes.
The model file names no subsystems; reactions are grouped by the subsystem or pathway that their identifiers have in BiGG, VMH, KEGG or MetaCyc, so a group may be only a fragment of its pathway.

- Oxaloacetate + H+ => CO2 + Pyruvate in the cytosol. oxaloacetate carboxy-lyase (pyruvate-forming) (EC 1.1.1.38, 1.1.1.40, 4.1.1.112), encoded by SCH19305.1 or SCH19272.1.
- ATP + Phosphate + Pyruvate => PPi + AMP + Phosphoenolpyruvate + 2 H+ in the cytosol. ATP:pyruvate,phosphate phosphotransferase (EC 2.7.9.1), encoded by SCH47413.1.
- H2O + Acetylphosphate => Phosphate + Acetate + H+ in the cytosol. Acetyl phosphate phosphohydrolase (EC 3.6.1.7), encoded by SCH18326.1.
- NADP + L-Malate => NADPH + CO2 + Pyruvate in the cytosol. (S)-Malate:NADP+ oxidoreductase(oxaloacetate-decarboxylating) (EC 1.1.1.40), encoded by SCH49711.1.
- Acetyl-CoA + Formate => CoA + Pyruvate in the cytosol. Acetyl-CoA:formate C-acetyltransferase (EC 2.3.1.54), encoded by SCH11849.1.
- (R)-S-Lactoylglutathione <=> GSH + 2-Oxopropanal in the cytosol. (R)-S-Lactoylglutathione methylglyoxal-lyase (isomerizing) (EC 4.4.1.5), encoded by SCH88453.1.

Genes: SCH19305.1, SCH19272.1, SCH47413.1, SCH18326.1, SCH49711.1, SCH11849.1, SCH88453.1

Subsystem: Pyruvate metabolism